AGORA2 Salmonella enterica subsp enterica serovar Enteritidis str CDC 2010K 1882: Ubiquinone and other terpenoid-quinone biosynthesis
Organism: Salmonella enterica subsp enterica serovar Enteritidis str CDC 2010K 1882
24 reactions and 18 genes.

reaction | equation | compartment | EC | gene rule | PMID
2OMMBOX: oxidoreductase | 2-Octaprenyl-3-methyl-6-methoxy-1,4-benzoquinone + NADPH + O2 -> H2O + NADP+ + 2-Octaprenyl-3-methyl-5-hydroxy-6-methoxy-1,4-benzoquinone | cytosol | 1.14.13.- | 882872.3.3886_16.peg | -
DMQMT2: 3-demethylubiquinone-9 3-o-methyltransferase | S-Adenosyl-L-methionine + 2-Octaprenyl-3-methyl-5-hydroxy-6-methoxy-1,4-benzoquinone <-> S-Adenosyl-L-homocysteine + Ubiquinone-8 | cytosol | 2.1.1.64 | 882872.3.144_11.peg or 882872.3.144_11.peg or 882872.3.1796_11.peg or 882872.3.1796_11.peg | -
AMMQT8r: S-adenosylmethione:2-demthylmenaquinone methyltransferase (menaquinone 8) | 2-Demethylmenaquinone 8 + S-Adenosyl-L-methionine <-> S-Adenosyl-L-homocysteine + H+ + Menaquinone 8 | cytosol | - | 882872.3.516.peg | -
AMMQLT8: S-adenosylmethione:2-demthylmenaquinole methyltransferase (menaquinone 8) | 2-Demethylmenaquinol 8 + S-Adenosyl-L-methionine -> S-Adenosyl-L-homocysteine + H+ + Menaquinol 8 | cytosol | 2.1.1.163 | - | -
CHRPL: Chorismate pyruvate lyase | chorismate -> 4-hydroxybenzoate + Pyruvate | cytosol | 4.1.3.40 | 882872.3.1050_1.peg | -
HBZOPT: Hydroxybenzoate octaprenyltransferase | 4-hydroxybenzoate + all-trans-Octaprenyl diphosphate -> 3-Octaprenyl-4-hydroxybenzoate + Diphosphate | cytosol | 2.5.1.39 | 882872.3.1049_4.peg | -
OPHBDC: Octaprenyl-hydroxybenzoate decarboxylase | 3-Octaprenyl-4-hydroxybenzoate + H+ -> 2-Octaprenylphenol + CO2 | cytosol | 4.1.1.- | 882872.3.508_6.peg | -
NOPHMO: R04987 | 2-Octaprenylphenol + H+ + NADPH + O2 -> 2-Octaprenyl-6-hydroxyphenol + H2O + NADP+ | cytosol | 1.14.13.- | 882872.3.1394.peg | -
OHPHM: 2-octaprenyl-6-hydroxyphenol methylase | 2-Octaprenyl-6-hydroxyphenol + S-Adenosyl-L-methionine -> 2-Octaprenyl-6-methoxyphenol + S-Adenosyl-L-homocysteine + H+ | cytosol | 2.1.1.222, 2.1.1.64 | 882872.3.144_11.peg or 882872.3.144_11.peg or 882872.3.1796_11.peg or 882872.3.1796_11.peg | -
2OMPHH: 2-octaprenyl-6-methoxyphenol hydroxylase | 2-Octaprenyl-6-methoxyphenol + O2 -> 2-Octaprenyl-6-methoxy-1,4-benzoquinone + H2O | cytosol | 1.14.13.- | 882872.3.1393.peg | -
OMPHHX3: 2-octaprenyl-6-methoxyphenol hydroxylase (anaerobic) | 2-Octaprenyl-6-methoxyphenol + 2 ATP + 3 H2O + NAD+ -> 2-Octaprenyl-6-methoxy-1,4-benzoquinol + 2 ADP + 3 H+ + NADH + 2 phosphate | cytosol | 1.14.13.- | - | -
OMBZLM: 2-Octaprenyl-6-methoxy-benzoquinol methylase | 2-Octaprenyl-6-methoxy-1,4-benzoquinol + S-Adenosyl-L-methionine -> 2-Octaprenyl-3-methyl-6-methoxy- 1,4-benzoquinol + S-Adenosyl-L-homocysteine + H+ | cytosol | 2.1.1.201 | - | -
OMMBLHX3: 2-Octaprenyl-3-methyl-6-methoxy-1,4-benzoquinol hydroxylase (anaerobic) | 2-Octaprenyl-3-methyl-6-methoxy- 1,4-benzoquinol + 2 ATP + 3 H2O + NAD+ -> 2-Octaprenyl-3-methyl-5-hydroxy-6-methoxy-1,4-benzoquinol + 2 ADP + 3 H+ + NADH + 2 phosphate | cytosol | 1.14.13.- | - | -
DMQMT: 3-Dimethylubiquinonol 3-methyltransferase | 2-Octaprenyl-3-methyl-5-hydroxy-6-methoxy-1,4-benzoquinol + S-Adenosyl-L-methionine -> S-Adenosyl-L-homocysteine + H+ + Ubiquinol-8 | cytosol | 2.1.1.64 | - | -
OPHHX3: 2-Octaprenylphenol hydroxylase (anaerobic) | 2-Octaprenylphenol + 2 ATP + 3 H2O + NAD+ -> 2-Octaprenyl-6-hydroxyphenol + 2 ADP + 3 H+ + NADH + 2 phosphate | cytosol | - | - | -
ICHORS: isochorismate synthase | chorismate <-> Isochorismate | cytosol | 5.4.99.6 | 882872.3.1831.peg | -
SEPHCHS: 2-succinyl-5-enolpyruvyl-6-hydroxy-3-cyclohexene-1-carboxylic-acid synthase | 2-Oxoglutarate + H+ + Isochorismate -> 2-Succinyl-5-enolpyruvyl-6-hydroxy-3-cyclohexene-1-carboxylate + CO2 | cytosol | 2.2.1.9 | 882872.3.1830.peg | -
SHCHCS3: 2-succinyl-6-hydroxy-2,4-cyclohexadiene-1-carboxylate synthase | 2-Succinyl-5-enolpyruvyl-6-hydroxy-3-cyclohexene-1-carboxylate -> 2-Succinyl-6-hydroxy-2,4-cyclohexadiene-1-carboxylate + Pyruvate | cytosol | 4.2.99.20 | 882872.3.1829.peg | -
SUCBZS: O-succinylbenzoate-CoA synthase | 2-Succinyl-6-hydroxy-2,4-cyclohexadiene-1-carboxylate -> H2O + o-Succinylbenzoate | cytosol | 4.2.1.- | 882872.3.1827.peg | -
SUCBZL: o-succinylbenzoate-CoA ligase | ATP + CoA + o-Succinylbenzoate -> AMP + Diphosphate + O-Succinylbenzoyl-CoA | cytosol | 6.2.1.26 | 882872.3.1826.peg | -
DHNAS: 1,4-dihydroxy-2-naphthoyl-CoA synthase | H+ + O-Succinylbenzoyl-CoA -> 1,4-Dihydroxy-2-naphthoyl-CoA + H2O | cytosol | - | SEEE1882_RS32575 | -
NCOAH: 1,4-dihydroxy-2-naphthoyl-CoA hydrolase | 1,4-Dihydroxy-2-naphthoyl-CoA + H2O -> CoA + 1,4-Dihydroxy-2-naphthoate + H+ | cytosol | - | 882872.3.2375.peg | -
DHNAOT: 1,4-dihydroxy-2-naphthoate octaprenyltransferase | 1,4-Dihydroxy-2-naphthoate + all-trans-Octaprenyl diphosphate -> 2-Demethylmenaquinone 8 + CO2 + H+ + Diphosphate | cytosol | - | 882872.3.389.peg | -
NPHS: naphthoate synthase | O-Succinylbenzoyl-CoA -> CoA + 1,4-Dihydroxy-2-naphthoate | cytosol | 4.1.3.36 | 882872.3.1828.peg | -